Riboflavin metabolism in an organism or community that the file does not name
Subsystem of Model Exported from COBRA Toolbox (emilpaulitz/PCM), a genome-scale metabolic model of an organism or community that the file does not name. It holds 12 reactions and 5 genes.

1. GTP 7,8-8,9-dihydrolase (diphosphate-forming) (R00425), EC 3.5.4.25
   4 H2O, water + Guanosine triphosphate ⇌ 2 Orthophosphate + Formate + H+, proton + 2,5-Diamino-6-(5-phospho-D-ribosylamino)pyrimidin-4(3H)-one  (chloroplast)
   Genes: ATJea_5G62970
   Rhea 23704, 23705; KEGG R00425; MetaNetX MNXR198475

2. 5-amino-6-(5-phospho-D-ribitylamino)uracil phosphohydrolase (R07280), EC 3.1.3.104
   H2O, water + 5-Amino-6-(5'-phospho-D-ribitylamino)uracil ⇌ Orthophosphate + 2 H+, proton + 5-Amino-6-(1-D-ribitylamino)uracil  (chloroplast)
   Genes: ATJea_4G18550
   Rhea 25197, 25198; KEGG R07280; MetaNetX MNXR198898

3. D-ribulose 5-phosphate formate-lyase (L-3,4-dihydroxybutan-2-one 4-phosphate-forming) (R07281), EC 4.1.99.12
   H+, proton + Ribulose 5-phosphate → Formate + L-3,4-Dihydroxybutan-2-one 4-phosphate  (chloroplast)
   Genes: ATJea_5G62970
   KEGG R07281; MetaNetX MNXR190886

4. lumazine synthase; 2.5.1.78 (R04457)
   5-Amino-6-(1-D-ribitylamino)uracil + L-3,4-Dihydroxybutan-2-one 4-phosphate ⇌ 2 H2O, water + Orthophosphate + 2 H+, proton + 6,7-Dimethyl-8-(D-ribityl)lumazine  (chloroplast)
   KEGG R04457; MetaNetX MNXR192629

5. diaminohydroxyphosphoribosylaminopyrimidine deaminase; 3.5.4.26 (R03459)
   H2O, water + H+, proton + 2,5-Diamino-6-(5-phospho-D-ribosylamino)pyrimidin-4(3H)-one → Ammonia + 5-Amino-6-(5'-phosphoribosylamino)uracil  (chloroplast)
   Genes: ATJea_4G27740
   Rhea 21868, 21869; KEGG R03459; MetaNetX MNXR198551

6. aminodioxyphosphoribosylaminopyrimidine reductase; 1.1.1.193 (R03458)
   Nicotinamide adenine dinucleotide phosphate - reduced + H+, proton + 5-Amino-6-(5'-phosphoribosylamino)uracil → Nicotinamide adenine dinucleotide phosphate + 5-Amino-6-(5'-phospho-D-ribitylamino)uracil  (chloroplast)
   Genes: ATJea_4G27740
   Rhea 17845, 17846; KEGG R03458; MetaNetX MNXR198874

7. FAD nucleotidohydrolase; 3.6.1.18 (R00160)
   H2O, water + FAD; Flavin adenine dinucleotide → Adenosine 5-monophosphate + 2 H+, proton + FMN; Riboflavin-5-phosphate  (chloroplast)
   Genes: ATJea_2G41040
   KEGG R00160; MetaNetX MNXR198816

8. FAD synthase; 2.7.7.2 (R00161)
   Adenosine 5-triphosphate + H+, proton + FMN; Riboflavin-5-phosphate → Diphosphate, Pyrophosphate + FAD; Flavin adenine dinucleotide  (chloroplast)
   KEGG R00161; MetaNetX MNXR198814

9. FADH2:NADP+ oxidoreductase (R09520), EC 1.5.1.30, 1.5.1.45
   Nicotinamide adenine dinucleotide phosphate - reduced + H+, proton + FAD; Flavin adenine dinucleotide ⇌ Nicotinamide adenine dinucleotide phosphate + FADH2  (chloroplast)
   Rhea 30151, 30152; KEGG R09520; MetaNetX MNXR192652
   Note: Added for modeling purpose. Some way of activating FAD must be present

10. riboflavin kinase; 2.7.1.26 (R00549)
   Adenosine 5-triphosphate + H+, proton + Riboflavin → Adenosine 5-diphosphate + FMN; Riboflavin-5-phosphate  (chloroplast)
   KEGG R00549; MetaNetX MNXR198808

11. riboflavin synthase; 2.5.1.9 (R00066)
   2 6,7-Dimethyl-8-(D-ribityl)lumazine → 5-Amino-6-(1-D-ribitylamino)uracil + Riboflavin  (chloroplast)
   Genes: ATJea_2G20520
   Rhea 20772, 20773; KEGG R00066; MetaNetX MNXR198700

12. riboflavin transporter (Tr_riboflav)
   Riboflavin [chloroplast] → Riboflavin [cytosol]
   Note: Riboflavin produced in chloroplasts and metabolized in plastid, cytosol, mitochondrion according to Sandoval et al 2008 ( 10.1074/jbc.M803416200 )

Genes: ATJea_5G62970, ATJea_4G18550, ATJea_4G27740, ATJea_2G20520, ATJea_2G41040